Cardiolipin Biosynthesis CL(22:6(4Z,7Z,10Z,13Z,16Z,19Z)/16:0/18:4(6Z,9Z,12Z,15Z)/20:5(5Z,8Z,11Z,14Z,17Z)) (SMP0313953)

Organism: Mus musculus
Category: Metabolite Pathway / Metabolic

Summary
Cardiolipin (CL) is an important component of the inner mitochondrial membrane where it constitutes about 20% of the total lipid composition. It is essential for the optimal function of numerous enzymes that are involved in mitochondrial energy metabolism (Wikipedia). Cardiolipin biosynthesis occurs mainly in the mitochondria, but there also exists an alternative synthesis route for CDP-diacylglycerol that takes place in the endoplasmic reticulum. This second route may supplement this pathway. All membrane-localized enzymes are coloured dark green in the image. First, dihydroxyacetone phosphate (or glycerone phosphate) from glycolysis is used by the cytosolic enzyme glycerol-3-phosphate dehydrogenase [NAD(+)] to synthesize sn-glycerol 3-phosphate. Second, the mitochondrial outer membrane enzyme glycerol-3-phosphate acyltransferase esterifies an acyl-group to the sn-1 position of sn-glycerol 3-phosphate to form 1-acyl-sn-glycerol 3-phosphate (lysophosphatidic acid or LPA). Third, the enzyme 1-acyl-sn-glycerol-3-phosphate acyltransferase converts LPA into phosphatidic acid (PA or 1,2-diacyl-sn-glycerol 3-phosphate) by esterifying an acyl-group to the sn-2 position of the glycerol backbone. PA is then transferred to the inner mitochondrial membrane to continue cardiolipin synthesis. Fourth, magnesium-dependent phosphatidate cytidylyltransferase catalyzes the conversion of PA into CDP-diacylglycerol. Fifth, CDP-diacylglycerol--glycerol-3-phosphate 3-phosphatidyltransferase synthesizes phosphatidylglycerophosphate (PGP). Sixth, phosphatidylglycerophosphatase and protein-tyrosine phosphatase dephosphorylates PGP to form phosphatidylglycerol (PG). Last, cardiolipin synthase catalyzes the synthesis of cardiolipin by transferring a phosphatidyl group from a second CDP-diacylglycerol to PG. It requires a divalent metal cation cofactor.

Proteins
Glycerol-3-phosphate dehydrogenase [NAD(+)], cytoplasmic (Gpd1, P13707); Glycerol-3-phosphate dehydrogenase [NAD(+)], cytoplasmic (Gpd1, Q5DTS5); 1-Acyl-sn-glycerol-3-phosphate acyltransferase epsilon (Agpat5, Q9D1E8); 1-acyl-sn-glycerol-3-phosphate acyltransferase epsilon (Agpat5, Q8CGN6); Phosphatidate cytidylyltransferase 2 (Cds2, Q99L43); Phosphatidate cytidylyltransferase 2 (Cds2, Q6NSU1); CDP-diacylglycerol--glycerol-3-phosphate 3-phosphatidyltransferase, mitochondrial (Pgs1, Q8BHF7); CDP-diacylglycerol--glycerol-3-phosphate 3-phosphatidyltransferase, mitochondrial (Pgs1, Q8R4R7); Phosphatidylglycerophosphatase and protein-tyrosine phosphatase 1 (Ptpmt1, Q66GT5); Phosphatidylglycerophosphatase and protein-tyrosine phosphatase 1 (Ptpmt1, Q9D622); Glycerol-3-phosphate acyltransferase; Cardiolipin synthase

Genes in the diagram
Gpam, Crls1

Metabolites
CDP-DG(22:6(4Z,7Z,10Z,13Z,16Z,19Z)/16:0); Coenzyme A; Cytidine monophosphate; Cytidine triphosphate; Dihydroxyacetone phosphate; Docosahexaenoyl-CoA; Glycerol 3-phosphate; Hydrogen Ion; LysoPA(22:6(4Z,7Z,10Z,13Z,16Z,19Z)/0:0); NAD; NADH; PA(22:6(4Z,7Z,10Z,13Z,16Z,19Z)/16:0); PG(16:0/16:0); PGP(22:6(4Z,7Z,10Z,13Z,16Z,19Z)/16:0); Phosphate; Pyrophosphate; Water

Reactions among these elements
1. Cytidine triphosphate + PA(22:6(4Z,7Z,10Z,13Z,16Z,19Z)/16:0) => Pyrophosphate + CDP-DG(22:6(4Z,7Z,10Z,13Z,16Z,19Z)/16:0); enzyme: Phosphatidate cytidylyltransferase 2 (Cds2)
2. Dihydroxyacetone phosphate + NADH => Glycerol 3-phosphate + NAD; enzyme: Glycerol-3-phosphate dehydrogenase [NAD(+)], cytoplasmic (Gpd1)
3. CDP-DG(22:6(4Z,7Z,10Z,13Z,16Z,19Z)/16:0) + Glycerol 3-phosphate => PGP(22:6(4Z,7Z,10Z,13Z,16Z,19Z)/16:0) + Cytidine monophosphate; enzyme: CDP-diacylglycerol--glycerol-3-phosphate 3-phosphatidyltransferase, mitochondrial (Pgs1)
4. Docosahexaenoyl-CoA + Glycerol 3-phosphate => Coenzyme A + LysoPA(22:6(4Z,7Z,10Z,13Z,16Z,19Z)/0:0); enzyme: Glycerol-3-phosphate acyltransferase (Gpam)

References
PMID 3027100, PMID 3755721, PMID 3015943, PMID 1721057, PMID 16682971, PMID 16141072